One subsystem of AGORA2 Coprococcus nov ERR2221394, a genome-scale metabolic model of Coprococcus nov ERR2221394, version 2.01: 47 reactions and 24 genes.

- N-Acetyl-beta-D-mannosaminyl-1,4-N-acetyl-D- glucosaminyldiphosphoundecaprenol + 45 CDPglycerol <=> 45 CMP + 45 proton + Prenol-45n teichoic acid in the cytosol. CDP-glycerol polyglycerophosphate glycerophosphotransferase, encoded by unknown gene and ERR2221394.contigs.RAST.CDS.3374. MetaNetX MNXR28650.
- 45 D-alanine + 45 ATP + Prenol-45n teichoic acid => 45 AMP + 45 Water + 45 Diphosphate + Prenol-45n teichoic acid-alanine substituted in the cytosol. D-alanine-polyphosphoribitol ligase, encoded by ERR2221394.contigs.RAST.CDS.1833 and ERR2221394.contigs.RAST.CDS.1830 and unknown gene and ERR2221394.contigs.RAST.CDS.1831. MetaNetX MNXR28649.
- Peptidoglycan polymer (n-1 subunits) + Prenol-45n teichoic acid-alanine substituted <=> glycerol teichoic acid (n=45), linked, D-ala substituted + Undecaprenyl phosphate in the cytosol. Teichoic acid D-alanine substituted export, no gene assigned. MetaNetX MNXR28654.
- UDP-N-acetyl-alpha-D-glucosamine(2-) + Undecaprenyl phosphate => UMP + Undecaprenyl diphospho N-acetyl-glucosamine in the cytosol. UDP-N-acetylglucosamine:undecaprenylphosphate N-acetylglucosamine -1-phosphate transferase (EC 2.7.8.33), no gene assigned. MetaNetX MNXR81467.
- Water + 30 UDP-N-acetyl-D-galactosamine(2-) + 30 UDPglucose <=> minor teichoic acid (acetylgalactosamine glucose phosphate, n=30) + 30 UDP + 30 UMP in the cytosol. Minor teichoic acid synthesis (n=30), no gene assigned. MetaNetX MNXR84311.
- UDP-N-acetylmuramoyl-L-alanyl-gamma-D-glutamyl-L-lysyl-D-alanyl-D-alanine + Undecaprenyl phosphate => Undecaprenyl-diphospho-N-acetylmuramoyl-L-alanyl-gamma-D-glutamyl-L-lysyl-D-alanyl-D-alanine + UMP in the cytosol. phospho-N-acetylmuramoyl-pentapeptide-transferase (gamma-glutamate) (EC 2.7.8.13), encoded by ERR2221394.contigs.RAST.CDS.3346. MetaNetX MNXR55822.
- Undecaprenyl-diphospho-N-acetylmuramoyl-L-alanyl-gamma-D-glutamyl-L-lysyl-D-alanyl-D-alanine + UDP-N-acetyl-alpha-D-glucosamine(2-) => proton + Undecaprenyl-diphospho-N-acetylmuramoyl-(N-acetylglucosamine)-L-alanyl-gamma-D-glutamyl-L-lysyl-D-alanyl-D-alanine + UDP in the cytosol. UDP-N-acetylglucosamine-N-acetylmuramyl-(pentapeptide)pyrophosphoryl-undecaprenol N-acetylglucosamine transferase (EC 2.4.1.227), encoded by ERR2221394.contigs.RAST.CDS.1855. MetaNetX MNXR55984.
- ATP + Ammonium + Undecaprenyl-diphospho-N-acetylmuramoyl-(N-acetylglucosamine)-L-alanyl-gamma-D-glutamyl-L-lysyl-D-alanyl-D-alanine => ADP + proton + hydrogenphosphate + Undecaprenyl-diphospho-N-acetylmuramoyl-(N-acetylglucosamine)-L-alanyl-D-isoglutaminyl-L-lysyl-D-alanyl-D-alanine in the cytosol. glutamine synthetase (uaaGgla) (EC 6.3.1.2), encoded by ERR2221394.contigs.RAST.CDS.2440. MetaNetX MNXR83020.
- Undecaprenyl phosphate + UDP-N-acetylmuramoyl-L-alanyl-D-glutamyl-meso-2,6-diaminopimeloyl-D-alanyl-D-alanine => Undecaprenyl-diphospho-N-acetylmuramoyl-L-alanyl-D-glutamyl-meso-2,6-diaminopimeloyl-D-alanyl-D-alanine + UMP in the cytosol. phospho-N-acetylmuramoyl-pentapeptide-transferase (meso-2,6-diaminopimelate) (EC 2.7.8.13), encoded by ERR2221394.contigs.RAST.CDS.3346. MetaNetX MNXR4101.
- UDP-N-acetyl-alpha-D-glucosamine(2-) + Undecaprenyl-diphospho-N-acetylmuramoyl-L-alanyl-D-glutamyl-meso-2,6-diaminopimeloyl-D-alanyl-D-alanine => proton + Undecaprenyl-diphospho-N-acetylmuramoyl-(N-acetylglucosamine)-L-ala-D-glu-meso-2,6-diaminopimeloyl-D-ala-D-ala + UDP in the cytosol. UDP-N-acetylglucosamine-N-acetylmuramyl-(pentapeptide)pyrophosphoryl-undecaprenol N-acetylglucosamine transferase (EC 2.4.1.227), encoded by ERR2221394.contigs.RAST.CDS.1855. MetaNetX MNXR55985.
- ATP + Ammonium + Undecaprenyl-diphospho-N-acetylmuramoyl-(N-acetylglucosamine)-L-ala-D-glu-meso-2,6-diaminopimeloyl-D-ala-D-ala => ADP + proton + hydrogenphosphate + Undecaprenyl-diphospho-N-acetylmuramoyl-(N-acetylglucosamine)-L-alanyl-D-glutaminyl-meso-2,6-diaminopimeloyl-D-alanyl-D-alanine in the cytosol. glutamine synthetase (uaagmda) (EC 6.3.1.2), encoded by ERR2221394.contigs.RAST.CDS.2440. MetaNetX MNXR83021.
- Peptidoglycan polymer (n-1 subunits) + proton + Undecaprenyl-diphospho-N-acetylmuramoyl-(N-acetylglucosamine)-L-ala-D-glu-meso-2,6-diaminopimeloyl-D-ala-D-ala => Peptidoglycan polymer (n subunits) + Carbon dioxide + Undecaprenyl diphosphate in the cytosol. Peptidoglycan subunit synthesis, encoded by ERR2221394.contigs.RAST.CDS.262 or ERR2221394.contigs.RAST.CDS.1246. MetaNetX MNXR67415.
- Water + Undecaprenyl diphosphate => proton + hydrogenphosphate + Undecaprenyl phosphate in the cytosol. undecaprenyl-diphosphatase (EC 3.6.1.27), encoded by ERR2221394.contigs.RAST.CDS.113 or ERR2221394.contigs.RAST.CDS.155 or ERR2221394.contigs.RAST.CDS.356. MetaNetX MNXR55989.
- Peptidoglycan polymer (n-1 subunits) + Prenol-45n teichoic acid-glucose substituted <=> glycerol teichoic acid (n=45), linked, glucose substituted + Undecaprenyl phosphate in the cytosol. Teichoic acid glucose substituted export, no gene assigned. MetaNetX MNXR28653.
- Peptidoglycan polymer (n-1 subunits) + Prenol-45n teichoic acid <=> glycerol teichoic acid (n=45), linked, unsubstituted + Undecaprenyl phosphate in the cytosol. Teichoic acid unsubstituted export, no gene assigned. MetaNetX MNXR28652.
- Prenol-45n teichoic acid + 45 UDPglucose <=> 45 proton + Prenol-45n teichoic acid-glucose substituted + 45 UDP in the cytosol. Polyglycerol-phosphate alpha-glucosyltransferase, no gene assigned. MetaNetX MNXR80491.
- Acetyl-CoA + D-Glucosamine 1-phosphate => N-Acetyl-D-glucosamine 1-phosphate + Coenzyme A + proton in the cytosol. glucosamine-1-phosphate N-acetyltransferase (EC 2.3.1.157), encoded by unknown gene and ERR2221394.contigs.RAST.CDS.1467. MetaNetX MNXR2417.
- ATP + Ammonium + Undecaprenyl-diphospho-N-acetylmuramoyl-(N-acetylglucosamine)-L-alanyl-D-glutamyl-L-lysyl-D-alanyl-D-alanine => ADP + proton + hydrogenphosphate + Undecaprenyl-diphospho-N-acetylmuramoyl-(N-acetylglucosamine)-L-alanyl-D-glutaminyl-L-lysyl-D-alanyl-D-alanine in the cytosol. glutamine synthetase (uaaAgld) (EC 6.3.1.2), encoded by ERR2221394.contigs.RAST.CDS.2440. MetaNetX MNXR83019.
- Glycerol 3-phosphate + fa6coa,Iso-C16:0 CoA Isohexadecanoyl-CoA <=> 1-hexadecanoyl-sn-glycerol 3-phosphate + Coenzyme A in the cytosol. Hexadecanoyl(palmitoyl)-glycerol-3-phosphate O-acyltransferase, encoded by ERR2221394.contigs.RAST.CDS.2036 and ERR2221394.contigs.RAST.CDS.1616. MetaNetX MNXR80496.
- D-Glucosamine 1-phosphate <=> D-Glucosamine 6-phosphate in the cytosol. phosphoglucosamine mutase (EC 5.4.2.10), encoded by ERR2221394.contigs.RAST.CDS.2965 or ERR2221394.contigs.RAST.CDS.1350. MetaNetX MNXR4183.
- Glycerol 3-phosphate + Stearoyl-CoA (n-C18:0CoA) => 1-octadecanoyl-sn-glycerol 3-phosphate + Coenzyme A in the cytosol. Stearoyl-glycerol-3-phosphate O-acyltransferase, encoded by ERR2221394.contigs.RAST.CDS.2036 and ERR2221394.contigs.RAST.CDS.1616. MetaNetX MNXR92341.
- Glycerol 3-phosphate + Tetradecanoyl-CoA (n-C14:0CoA) <=> 1-tetradecanoyl-sn-glycerol 3-phosphate + Coenzyme A in the cytosol. Tetradecanoyl-CoA(myristoyl)-glycerol-3-phosphate O-acyltransferase, encoded by ERR2221394.contigs.RAST.CDS.1616 and ERR2221394.contigs.RAST.CDS.2036. MetaNetX MNXR28660.
- dTDP-4-dehydro-6-deoxy-alpha-D-glucose(2-) => dTDP-4-dehydro-6-deoxy-L-mannose(2-) in the cytosol. DTDP-4-Dehydrorhamnose 3, 5-Epimerase (EC 5.1.3.13), encoded by ERR2221394.contigs.RAST.CDS.1980. MetaNetX MNXR74752.
- 24 CDPglycerol + Diglucosyl-1,2 dimyristoylglycerol <=> 24 CMP + 24 proton + Myristoyllipoteichoic acid (n=24), linked, unsubstituted in the cytosol. myristoyl-lipoteichoic acid synthesis (n=24), linked, unsubstituted (EC 2.7.8.12), encoded by ERR2221394.contigs.RAST.CDS.3374. MetaNetX MNXR28747.
- 24 D-alanine + 24 ATP + Myristoyllipoteichoic acid (n=24), linked, unsubstituted => 24 AMP + 24 Water + Myristoyllipoteichoic acid (n=24), linked, D-alanine substituted + 24 Diphosphate in the cytosol. Myristoyl-lipoteichoic acid synthesis n=24 unlinked D-alanine substituted, encoded by ERR2221394.contigs.RAST.CDS.1833. MetaNetX MNXR94336.
- 24 CDPglycerol + Diglucosyl-1,2 dipalmitoylglycerol <=> 24 CMP + 24 proton + Palmitoyllipoteichoic acid (n=24), linked, unsubstituted in the cytosol. palmitoyl-lipoteichoic acid synthesis (n=24), linked, unsubstituted (EC 2.7.8.12), encoded by ERR2221394.contigs.RAST.CDS.3374. MetaNetX MNXR28746.
- 24 D-alanine + 24 ATP + Palmitoyllipoteichoic acid (n=24), linked, unsubstituted => 24 AMP + 24 Water + Palmitoyllipoteichoic acid (n=24), linked, D-alanine substituted + 24 Diphosphate in the cytosol. Palmitoyl-lipoteichoic acid synthesis n=24 unlinked D-alanine substituted, encoded by ERR2221394.contigs.RAST.CDS.1833. MetaNetX MNXR28773.
- 24 CDPglycerol + Diglucosyl-1,2 distearoylglycerol <=> 24 CMP + 24 proton + Stearoyllipoteichoic acid (n=24), linked, unsubstituted in the cytosol. stearoyl-lipoteichoic acid synthesis (n=24), linked, unsubstituted (EC 2.7.8.12), encoded by ERR2221394.contigs.RAST.CDS.3374. MetaNetX MNXR28748.
- 24 D-alanine + 24 ATP + Stearoyllipoteichoic acid (n=24), linked, unsubstituted => 24 AMP + 24 Water + 24 Diphosphate + Stearoyllipoteichoic acid (n=24), linked, D-alanine substituted in the cytosol. Stearoyl-lipoteichoic acid synthesis n=24 unlinked D-alanine substituted, encoded by ERR2221394.contigs.RAST.CDS.1833. MetaNetX MNXR28775.
- 24 CDPglycerol + Diglucosyl-1,2 dianteisopentadecanoylglycerol <=> Anteisopentadecanoyllipoteichoic acid (n=24), linked, unsubstituted + 24 CMP + 24 proton in the cytosol. anteisopentadecanoyl-lipoteichoic acid synthesis (n=24), linked, unsubstituted (EC 2.7.8.12), encoded by ERR2221394.contigs.RAST.CDS.3374. MetaNetX MNXR28753.
- Anteisopentadecanoyllipoteichoic acid (n=24), linked, unsubstituted + 24 D-alanine + 24 ATP => Anteisopentadecanoyllipoteichoic acid (n=24), linked, D-alanine substituted + 24 AMP + 24 Water + 24 Diphosphate in the cytosol. Anteisopentadecanoyl-lipoteichoic acid synthesis n=24 unlinked D-alanine substituted, encoded by ERR2221394.contigs.RAST.CDS.1833. MetaNetX MNXR80543.
- 24 CDPglycerol + Diglucosyl-1,2 dianteisoheptadecanoylglycerol <=> Anteisoheptadecanoyllipoteichoic acid (n=24), linked, unsubstituted + 24 CMP + 24 proton in the cytosol. anteisoheptadecanoyl-lipoteichoic acid synthesis (n=24), linked, unsubstituted (EC 2.7.8.12), encoded by ERR2221394.contigs.RAST.CDS.3374. MetaNetX MNXR28750.
- Anteisoheptadecanoyllipoteichoic acid (n=24), linked, unsubstituted + 24 D-alanine + 24 ATP => Anteisoheptadecanoyllipoteichoic acid (n=24), linked, D-alanine substituted + 24 AMP + 24 Water + 24 Diphosphate in the cytosol. Anteisoheptadecanoyl-lipoteichoic acid synthesis n=24 unlinked D-alanine substituted, encoded by ERR2221394.contigs.RAST.CDS.1833. MetaNetX MNXR28777.
- 24 CDPglycerol + Diglucosyl-1,2 diisotetradecanoylglycerol <=> 24 CMP + 24 proton + Isotetradecanoyllipoteichoic acid (n=24), linked, unsubstituted in the cytosol. isotetradecanoyl-lipoteichoic acid synthesis (n=24), linked, unsubstituted (EC 2.7.8.12), encoded by ERR2221394.contigs.RAST.CDS.3374. MetaNetX MNXR28751.
- 24 D-alanine + 24 ATP + Isotetradecanoyllipoteichoic acid (n=24), linked, unsubstituted => 24 AMP + 24 Water + Isotetradecanoyllipoteichoic acid (n=24), linked, D-alanine substituted + 24 Diphosphate in the cytosol. Isotetradecanoyl-lipoteichoic acid synthesis n=24 unlinked D-alanine substituted, encoded by ERR2221394.contigs.RAST.CDS.1833. MetaNetX MNXR28778.
- 24 CDPglycerol + Diglucosyl-1,2 diisopentadecanoylglycerol <=> 24 CMP + 24 proton + Isopentadecanoyllipoteichoic acid (n=24), linked, unsubstituted in the cytosol. isopentadecanoyl-lipoteichoic acid synthesis (n=24), linked, unsubstituted (EC 2.7.8.12), encoded by ERR2221394.contigs.RAST.CDS.3374. MetaNetX MNXR28752.
- 24 D-alanine + 24 ATP + Isopentadecanoyllipoteichoic acid (n=24), linked, unsubstituted => 24 AMP + 24 Water + Isopentadecanoyllipoteichoic acid (n=24), linked, D-alanine substituted + 24 Diphosphate in the cytosol. Isopentadecanoyl-lipoteichoic acid synthesis n=24 unlinked D-alanine substituted, encoded by ERR2221394.contigs.RAST.CDS.1833. MetaNetX MNXR28779.
- 24 CDPglycerol + Diglucosyl-1,2 diisohexadecanoylglycerol <=> 24 CMP + 24 proton + Isohexadecanoyllipoteichoic acid (n=24), linked, unsubstituted in the cytosol. isohexadecanoyl-lipoteichoic acid synthesis (n=24), linked, unsubstituted (EC 2.7.8.12), encoded by ERR2221394.contigs.RAST.CDS.3374. MetaNetX MNXR28754.
- 24 D-alanine + 24 ATP + Isohexadecanoyllipoteichoic acid (n=24), linked, unsubstituted => 24 AMP + 24 Water + Isohexadecanoyllipoteichoic acid (n=24), linked, D-alanine substituted + 24 Diphosphate in the cytosol. Isohexadecanoyl-lipoteichoic acid synthesis n=24 unlinked D-alanine substituted, encoded by ERR2221394.contigs.RAST.CDS.1833. MetaNetX MNXR28781.
- 24 CDPglycerol + Diglucosyl-1,2 diisoheptadecanoylglycerol <=> 24 CMP + 24 proton + Isoheptadecanoyllipoteichoic acid (n=24), linked, unsubstituted in the cytosol. isoheptadecanoyl-lipoteichoic acid synthesis (n=24), linked, unsubstituted (EC 2.7.8.12), encoded by ERR2221394.contigs.RAST.CDS.3374. MetaNetX MNXR28749.
- 24 D-alanine + 24 ATP + Isoheptadecanoyllipoteichoic acid (n=24), linked, unsubstituted => 24 AMP + 24 Water + Isoheptadecanoyllipoteichoic acid (n=24), linked, D-alanine substituted + 24 Diphosphate in the cytosol. Isoheptadecanoyl-lipoteichoic acid synthesis n=24 unlinked D-alanine substituted, encoded by ERR2221394.contigs.RAST.CDS.1833. MetaNetX MNXR28776.
- proton + Nicotinamide adenine dinucleotide phosphate - reduced + UDP-N-acetyl-3-O-(1-carboxyvinyl)-D-glucosamine => Nicotinamide adenine dinucleotide phosphate + UDP-N-acetylmuramate in the cytosol. UDP-N-acetylenolpyruvoylglucosamine reductase (EC 1.1.1.158), encoded by ERR2221394.contigs.RAST.CDS.2071. MetaNetX MNXR55988.
- L-alanine + ATP + UDP-N-acetylmuramate => ADP + proton + hydrogenphosphate + UDP-N-acetylmuramoyl-L-alanine in the cytosol. UDP-N-acetylmuramoyl-L-alanine synthetase (EC 6.3.2.8), encoded by ERR2221394.contigs.RAST.CDS.2982. MetaNetX MNXR55986.
- ATP + D-Glutamate + UDP-N-acetylmuramoyl-L-alanine => ADP + proton + hydrogenphosphate + UDP-N-acetylmuramoyl-L-alanyl-D-glutamate in the cytosol. UDP-N-acetylmuramoyl-L-alanyl-D-glutamate synthetase (EC 6.3.2.9), encoded by ERR2221394.contigs.RAST.CDS.3345. MetaNetX MNXR5205.
- meso-2,6-Diaminoheptanedioate + ATP + UDP-N-acetylmuramoyl-L-alanyl-D-glutamate => ADP + proton + hydrogenphosphate + UDP-N-acetylmuramoyl-L-alanyl-D-gamma-glutamyl-meso-2,6-diaminopimelate in the cytosol. UDP-N-acetylmuramoyl-L-alanyl-D-glutamyl-meso-2,6-diaminopimelate synthetase (EC 6.3.2.13), encoded by ERR2221394.contigs.RAST.CDS.2383 or ERR2221394.contigs.RAST.CDS.2381. MetaNetX MNXR5186.
- D-Alanyl-D-alanine + ATP + UDP-N-acetylmuramoyl-L-alanyl-D-gamma-glutamyl-meso-2,6-diaminopimelate => ADP + proton + hydrogenphosphate + UDP-N-acetylmuramoyl-L-alanyl-D-glutamyl-meso-2,6-diaminopimeloyl-D-alanyl-D-alanine in the cytosol. UDP-N-acetylmuramoyl-L-alanyl-D-glutamyl-meso-2,6-diaminopimeloyl-D-alanyl-D-alanine synthetase (EC 6.3.2.15), no gene assigned. MetaNetX MNXR5251.
- Farnesyl diphosphate + 8 Isopentenyl diphosphate => 8 Diphosphate + Undecaprenyl diphosphate in the cytosol. Undecaprenyl diphosphate synthase (EC 2.5.1.31), encoded by ERR2221394.contigs.RAST.CDS.3641. MetaNetX MNXR55990.

Genes: ERR2221394.contigs.RAST.CDS.1833, ERR2221394.contigs.RAST.CDS.1830, ERR2221394.contigs.RAST.CDS.1831, ERR2221394.contigs.RAST.CDS.3374, ERR2221394.contigs.RAST.CDS.1467, ERR2221394.contigs.RAST.CDS.2440, ERR2221394.contigs.RAST.CDS.2036, ERR2221394.contigs.RAST.CDS.1616, ERR2221394.contigs.RAST.CDS.3346, ERR2221394.contigs.RAST.CDS.262, ERR2221394.contigs.RAST.CDS.1246, ERR2221394.contigs.RAST.CDS.2965, ERR2221394.contigs.RAST.CDS.1350, ERR2221394.contigs.RAST.CDS.1980, ERR2221394.contigs.RAST.CDS.2383, ERR2221394.contigs.RAST.CDS.2381, ERR2221394.contigs.RAST.CDS.1855, ERR2221394.contigs.RAST.CDS.3345, ERR2221394.contigs.RAST.CDS.2982, ERR2221394.contigs.RAST.CDS.2071, ERR2221394.contigs.RAST.CDS.113, ERR2221394.contigs.RAST.CDS.155, ERR2221394.contigs.RAST.CDS.356, ERR2221394.contigs.RAST.CDS.3641

Subsystem: Cell wall biosynthesis